AGORA2 Acinetobacter baumannii ABNIH15: Fructose and mannose metabolism
Organism: Acinetobacter baumannii ABNIH15
3 reactions and 4 genes.

- D-Fructose 1-phosphate ⇌ Dihydroxyacetone phosphate + D-Glyceraldehyde in the cytosol. D-Fructose 1-Phosphate D-Glyceraldehyde-3-Phosphate-Lyase (EC 4.1.2.13), encoded by ABNIH15_RS33005.
- D-Mannose 1-phosphate ⇌ D-Mannose 6-phosphate in the cytosol. Phosphomannomutase (EC 5.4.2.8), encoded by ABNIH15_RS33165 or ABNIH15_RS36065.
- D-Mannose 6-phosphate ⇌ D-Fructose 6-phosphate in the cytosol. Mannose-6-Phosphate Isomerase (EC 5.3.1.8), encoded by ABNIH15_RS21350.

Genes: ABNIH15_RS33005, ABNIH15_RS21350, ABNIH15_RS33165, ABNIH15_RS36065